One subsystem of AGORA2 Cutibacterium acnes SK137, a genome-scale metabolic model of Cutibacterium acnes SK137, version 2.01: 10 reactions and 11 genes.

reaction | equation | compartment | EC | gene rule | PMID
2 dehydropantoate formaldehyde lyase 3 methyl 2 oxobutanoate forming | 2-Dehydropantoate <-> 3-methyl-2-oxobutanoate + formaldehyde | cytosol | - | HMPREF0675_RS08740 | -
acyl-carrier protein synthase | apoprotein + CoA -> acyl carrier protein + H+ + adenosine 3,5-bismonophosphate(4-) | cytosol | 2.7.8.7 | HMPREF0675_RS08975 or (HMPREF0675_RS10240 or WP_002519679.1) | -
2-dehydropantoate 2-reductase | 2-Dehydropantoate + H+ + NADPH -> NADP+ + (R)-Pantoate | cytosol | 1.1.1.169 | 553199.9.1030.peg | -
Pantothenate Kinase | ATP + (R)-Pantothenate -> D-4-Phosphopantothenate + ADP + H+ | cytosol | 2.7.1.33 | 553199.9.1823_7.peg | -
Phosphopantothenate-Cysteine Ligase | D-4-Phosphopantothenate + ATP + L-cysteine -> N-((R)-4-Phosphopantothenoyl)-L-cysteine + AMP + H+ + Diphosphate | cytosol | 6.3.2.-, 6.3.2.5 | HMPREF0675_RS06095 | -
Phosphopantothenoylcysteine Decarboxylase | N-((R)-4-Phosphopantothenoyl)-L-cysteine + H+ -> CO2 + Pantetheine 4-phosphate | cytosol | 4.1.1.36 | 553199.9.1239.peg | -
Phosphopantetheine Adenylyltransferase (Ec 2.7.7.3) | ATP + H+ + Pantetheine 4-phosphate -> Dephospho-CoA + Diphosphate | cytosol | - | 553199.9.1095_16.peg or 553199.9.1508_15.peg | -
Dephospho Coenzyme A Kinase | ATP + Dephospho-CoA -> ADP + CoA + H+ | cytosol | 2.7.1.24 | 553199.9.844_12.peg | -
ATP:Pantothenate 4-Phosphotransferase | ATP + pantetheine <-> ADP + H+ + Pantetheine 4-phosphate | cytosol | 2.7.1.33 | 553199.9.1823_7.peg | -
(R)-4-Phosphopantothenate:L-Cysteine Ligase Ec:6.3.2.5 | D-4-Phosphopantothenate + CTP + L-cysteine -> N-((R)-4-Phosphopantothenoyl)-L-cysteine + CMP + H+ + Diphosphate | cytosol | 6.3.2.5 | 553199.9.1239.peg | -

Genes: HMPREF0675_RS08740, HMPREF0675_RS08975, HMPREF0675_RS10240, WP_002519679.1, 553199.9.844_12.peg, 553199.9.1030.peg, 553199.9.1823_7.peg, 553199.9.1239.peg, HMPREF0675_RS06095, 553199.9.1095_16.peg, 553199.9.1508_15.peg

Subsystem: CoA synthesis